A KEGG organism pathway
Organism: Microbacterium rhizosphaerae (Prokaryotes > Bacteria > Actinomycetota > Microbacterium) (part 1 of 3)
Derived from the reference map by orthology, which does not show that the pathway is active here.

## Reaction sequence 1
1. Pyruvate <=> (S)-2-Acetolactate. (S)-2-Acetolactate + CO2 <=> 2 Pyruvate (R00226, EC 2.2.1.6). Catalysed by acetolactate synthase I/II/III large subunit: SM116_03375, SM116_05280, SM116_11210; acetolactate synthase I/III small subunit: ilvN (SM116_11205).
2. (S)-2-Acetolactate <=> 3-Hydroxy-3-methyl-2-oxobutanoic acid (R05071, EC 1.1.1.86). Catalysed by ketol-acid reductoisomerase: ilvC (SM116_11200).
3. 3-Hydroxy-3-methyl-2-oxobutanoic acid <=> (R)-2,3-Dihydroxy-3-methylbutanoate. (R)-2,3-Dihydroxy-3-methylbutanoate + NADP+ <=> 3-Hydroxy-3-methyl-2-oxobutanoic acid + NADPH + H+ (R04440, EC 1.1.1.86). Catalysed by ketol-acid reductoisomerase: ilvC.
- Alternative to steps 2-3: (S)-2-Acetolactate => (R)-2,3-Dihydroxy-3-methylbutanoate. (R)-2,3-Dihydroxy-3-methylbutanoate + NADP+ <=> (S)-2-Acetolactate + NADPH + H+ (R04439, EC 1.1.1.86). Catalysed by ketol-acid reductoisomerase: ilvC.
4. (R)-2,3-Dihydroxy-3-methylbutanoate <=> 3-Methyl-2-oxobutanoic acid. (R)-2,3-Dihydroxy-3-methylbutanoate <=> 3-Methyl-2-oxobutanoic acid + H2O (R04441, EC 4.2.1.9). Catalysed by dihydroxy-acid dehydratase: ilvD (SM116_11215).
5. 3-Methyl-2-oxobutanoic acid <=> L-Valine. L-Valine + 2-Oxoglutarate <=> 3-Methyl-2-oxobutanoic acid + L-Glutamate (R01214, EC 2.6.1.42). Catalysed by branched-chain amino acid aminotransferase: SM116_11135.
6. New starting compound: 2-Oxobutanoate <=> (S)-2-Aceto-2-hydroxybutanoate. Pyruvate + 2-Oxobutanoate <=> (S)-2-Aceto-2-hydroxybutanoate + CO2 (R08648, EC 2.2.1.6). Catalysed by acetolactate synthase I/II/III large subunit: SM116_03375, SM116_05280, SM116_11210; acetolactate synthase I/III small subunit: ilvN.
7. (S)-2-Aceto-2-hydroxybutanoate <=> (R)-3-Hydroxy-3-methyl-2-oxopentanoate (R05069, EC 1.1.1.86). Catalysed by ketol-acid reductoisomerase: ilvC.
8. (R)-3-Hydroxy-3-methyl-2-oxopentanoate <=> (R)-2,3-Dihydroxy-3-methylpentanoate. (R)-2,3-Dihydroxy-3-methylpentanoate + NADP+ <=> (R)-3-Hydroxy-3-methyl-2-oxopentanoate + NADPH + H+ (R05068, EC 1.1.1.86). Catalysed by ketol-acid reductoisomerase: ilvC.
9. (R)-2,3-Dihydroxy-3-methylpentanoate <=> (S)-3-Methyl-2-oxopentanoic acid. (R)-2,3-Dihydroxy-3-methylpentanoate <=> (S)-3-Methyl-2-oxopentanoic acid + H2O (R05070, EC 4.2.1.9). Catalysed by dihydroxy-acid dehydratase: ilvD.
10. (S)-3-Methyl-2-oxopentanoic acid <=> L-Isoleucine. L-Isoleucine + 2-Oxoglutarate <=> (S)-3-Methyl-2-oxopentanoic acid + L-Glutamate (R02199, EC 2.6.1.42). Catalysed by branched-chain amino acid aminotransferase: SM116_11135.

## Reaction sequence 2
1. 5-Phospho-alpha-D-ribose 1-diphosphate <=> 1-(5-Phospho-D-ribosyl)-ATP. 1-(5-Phospho-D-ribosyl)-ATP + Diphosphate <=> ATP + 5-Phospho-alpha-D-ribose 1-diphosphate (R01071, EC 2.4.2.17). Catalysed by ATP phosphoribosyltransferase: hisG (SM116_09720).
2. 1-(5-Phospho-D-ribosyl)-ATP <=> Phosphoribosyl-AMP. 1-(5-Phospho-D-ribosyl)-ATP + H2O <=> Phosphoribosyl-AMP + Diphosphate (R04035, EC 3.6.1.31). Catalysed by phosphoribosyl-ATP pyrophosphohydrolase: SM116_09715.
3. Phosphoribosyl-AMP <=> 5-(5-Phospho-D-ribosylaminoformimino)-1-(5-phosphoribosyl)-imidazole-4-carboxamide. Phosphoribosyl-AMP + H2O <=> 5-(5-Phospho-D-ribosylaminoformimino)-1-(5-phosphoribosyl)-imidazole-4-carboxamide (R04037, EC 3.5.4.19). Catalysed by phosphoribosyl-AMP cyclohydrolase: hisI (SM116_09730).
4. 5-(5-Phospho-D-ribosylaminoformimino)-1-(5-phosphoribosyl)-imidazole-4-carboxamide <=> N-(5'-Phospho-D-1'-ribulosylformimino)-5-amino-1-(5''-phospho-D-ribosyl)-4-imidazolecarboxamide (R04640, EC 5.3.1.16). Catalysed by phosphoribosyl isomerase A: priA (SM116_07095).
5. N-(5'-Phospho-D-1'-ribulosylformimino)-5-amino-1-(5''-phospho-D-ribosyl)-4-imidazolecarboxamide <=> D-erythro-1-(Imidazol-4-yl)glycerol 3-phosphate. N-(5'-Phospho-D-1'-ribulosylformimino)-5-amino-1-(5''-phospho-D-ribosyl)-4-imidazolecarboxamide + L-Glutamine <=> D-erythro-1-(Imidazol-4-yl)glycerol 3-phosphate + 1-(5'-Phosphoribosyl)-5-amino-4-imidazolecarboxamide + L-Glutamate (R04558, EC 4.3.2.10). Catalysed by imidazole glycerol-phosphate synthase subunit HisF: hisF (SM116_09725); imidazole glycerol-phosphate synthase subunit HisH: hisH (SM116_07090).
6. D-erythro-1-(Imidazol-4-yl)glycerol 3-phosphate <=> 3-(Imidazol-4-yl)-2-oxopropyl phosphate. D-erythro-1-(Imidazol-4-yl)glycerol 3-phosphate <=> 3-(Imidazol-4-yl)-2-oxopropyl phosphate + H2O (R03457, EC 4.2.1.19). Catalysed by imidazoleglycerol-phosphate dehydratase: hisB (SM116_07085).
7. 3-(Imidazol-4-yl)-2-oxopropyl phosphate <=> L-Histidinol phosphate. L-Histidinol phosphate + 2-Oxoglutarate <=> 3-(Imidazol-4-yl)-2-oxopropyl phosphate + L-Glutamate (R03243, EC 2.6.1.9). Catalysed by histidinol-phosphate aminotransferase: SM116_01750, SM116_07080.
8. L-Histidinol phosphate <=> L-Histidinol. L-Histidinol phosphate + H2O <=> L-Histidinol + Orthophosphate (R03013, EC 3.1.3.15). Catalysed by histidinol-phosphatase: SM116_11290.
9. L-Histidinol <=> L-Histidinal. L-Histidinol + NAD+ <=> L-Histidinal + NADH + H+ (R03012, EC 1.1.1.23). Catalysed by histidinol dehydrogenase: hisD (SM116_07915).
10. L-Histidinal <=> L-Histidine. L-Histidinal + H2O + NAD+ <=> L-Histidine + NADH + H+ (R01163, EC 1.1.1.23). Catalysed by histidinol dehydrogenase: hisD.

## Reaction sequence 3
1. D-Glyceraldehyde 3-phosphate + Pyruvate <=> 1-Deoxy-D-xylulose 5-phosphate. Pyruvate + D-Glyceraldehyde 3-phosphate <=> 1-Deoxy-D-xylulose 5-phosphate + CO2 (R05636, EC 2.2.1.7). Catalysed by 1-deoxy-D-xylulose-5-phosphate synthase: dxs (SM116_09325).
2. 1-Deoxy-D-xylulose 5-phosphate <=> 2-C-Methyl-D-erythritol 4-phosphate. 2-C-Methyl-D-erythritol 4-phosphate + NADP+ <=> 1-Deoxy-D-xylulose 5-phosphate + NADPH + H+ (R05688, EC 1.1.1.267). Catalysed by 1-deoxy-D-xylulose-5-phosphate reductoisomerase: dxr (SM116_06935).
3. 2-C-Methyl-D-erythritol 4-phosphate <=> 4-(Cytidine 5'-diphospho)-2-C-methyl-D-erythritol. 2-C-Methyl-D-erythritol 4-phosphate + CTP <=> 4-(Cytidine 5'-diphospho)-2-C-methyl-D-erythritol + Diphosphate (R05633, EC 2.7.7.60). Catalysed by 2-C-methyl-D-erythritol 4-phosphate cytidylyltransferase / 2-C-methyl-D-erythritol 2,4-cyclodiphosphate synthase: ispD (SM116_13870).
4. 4-(Cytidine 5'-diphospho)-2-C-methyl-D-erythritol <=> 2-Phospho-4-(cytidine 5'-diphospho)-2-C-methyl-D-erythritol. 4-(Cytidine 5'-diphospho)-2-C-methyl-D-erythritol + ATP <=> 2-Phospho-4-(cytidine 5'-diphospho)-2-C-methyl-D-erythritol + ADP (R05634, EC 2.7.1.148). Catalysed by 4-diphosphocytidyl-2-C-methyl-D-erythritol kinase: SM116_12550.
5. 2-Phospho-4-(cytidine 5'-diphospho)-2-C-methyl-D-erythritol <=> 2-C-Methyl-D-erythritol 2,4-cyclodiphosphate. 2-Phospho-4-(cytidine 5'-diphospho)-2-C-methyl-D-erythritol <=> 2-C-Methyl-D-erythritol 2,4-cyclodiphosphate + CMP (R05637, EC 4.6.1.12). Catalysed by 2-C-methyl-D-erythritol 4-phosphate cytidylyltransferase / 2-C-methyl-D-erythritol 2,4-cyclodiphosphate synthase: ispD.
6. 2-C-Methyl-D-erythritol 2,4-cyclodiphosphate <=> 1-Hydroxy-2-methyl-2-butenyl 4-diphosphate. 2-C-Methyl-D-erythritol 2,4-cyclodiphosphate + 2 Reduced ferredoxin <=> 1-Hydroxy-2-methyl-2-butenyl 4-diphosphate + H2O + 2 Oxidized ferredoxin (R08689, EC 1.17.7.1). Catalysed by (E)-4-hydroxy-3-methylbut-2-enyl-diphosphate synthase: ispG (SM116_13655). Alternatively: 1-Hydroxy-2-methyl-2-butenyl 4-diphosphate + H2O + Oxidized flavodoxin <=> 2-C-Methyl-D-erythritol 2,4-cyclodiphosphate + Reduced flavodoxin (R10859, EC 1.17.7.3). Catalysed by (E)-4-hydroxy-3-methylbut-2-enyl-diphosphate synthase: ispG.
7. 1-Hydroxy-2-methyl-2-butenyl 4-diphosphate <=> Isopentenyl diphosphate. 1-Hydroxy-2-methyl-2-butenyl 4-diphosphate + 2 Reduced ferredoxin + 2 H+ <=> Isopentenyl diphosphate + 2 Oxidized ferredoxin + H2O (R05884, EC 1.17.7.4). Catalysed by 4-hydroxy-3-methylbut-2-en-1-yl diphosphate reductase: SM116_12175.
8. Isopentenyl diphosphate <=> Dimethylallyl diphosphate (R01123, EC 5.3.3.2). Catalysed by isopentenyl-diphosphate Delta-isomerase: idi (SM116_14510).

## Reaction sequence 4
1. Phosphoenolpyruvate + D-Erythrose 4-phosphate <=> 2-Dehydro-3-deoxy-D-arabino-heptonate 7-phosphate. Phosphoenolpyruvate + D-Erythrose 4-phosphate + H2O <=> 2-Dehydro-3-deoxy-D-arabino-heptonate 7-phosphate + Orthophosphate (R01826, EC 2.5.1.54). Catalysed by 3-deoxy-7-phosphoheptulonate synthase: SM116_07775.
2. 2-Dehydro-3-deoxy-D-arabino-heptonate 7-phosphate <=> 3-Dehydroquinate. 2-Dehydro-3-deoxy-D-arabino-heptonate 7-phosphate <=> 3-Dehydroquinate + Orthophosphate (R03083, EC 4.2.3.4). Catalysed by 3-dehydroquinate synthase: aroB (SM116_09580).
3. 3-Dehydroquinate <=> 3-Dehydroshikimate. 3-Dehydroquinate <=> 3-Dehydroshikimate + H2O (R03084, EC 4.2.1.10). Catalysed by 3-dehydroquinate dehydratase II: SM116_09610.
4. 3-Dehydroshikimate <=> Shikimate. Shikimate + NADP+ <=> 3-Dehydroshikimate + NADPH + H+ (R02413, EC 1.1.1.25). Catalysed by shikimate dehydrogenase: SM116_00860.
5. Shikimate <=> Shikimate 3-phosphate. ATP + Shikimate <=> ADP + Shikimate 3-phosphate (R02412, EC 2.7.1.71). Catalysed by shikimate kinase: SM116_09575.
6. Shikimate 3-phosphate <=> 5-O-(1-Carboxyvinyl)-3-phosphoshikimate. Phosphoenolpyruvate + Shikimate 3-phosphate <=> Orthophosphate + 5-O-(1-Carboxyvinyl)-3-phosphoshikimate (R03460, EC 2.5.1.19). Catalysed by 3-phosphoshikimate 1-carboxyvinyltransferase: aroA (SM116_06165).
7. 5-O-(1-Carboxyvinyl)-3-phosphoshikimate <=> Chorismate. 5-O-(1-Carboxyvinyl)-3-phosphoshikimate <=> Chorismate + Orthophosphate (R01714, EC 4.2.3.5). Catalysed by chorismate synthase: aroC (SM116_09570).

## Reaction sequence 5
1. Acetyl-CoA + Oxaloacetate <=> Citrate. Citrate + CoA <=> Acetyl-CoA + H2O + Oxaloacetate (R00351, EC 2.3.3.1, 2.3.3.5). Catalysed by citrate synthase: SM116_03065, SM116_03070, SM116_11800; 2-methylcitrate synthase: SM116_03400.
2. Citrate <=> cis-Aconitate. Citrate <=> cis-Aconitate + H2O (R01325, EC 4.2.1.3). Catalysed by aconitate hydratase A / 2-methylisocitrate dehydratase: acnA (SM116_09320).
3. cis-Aconitate <=> Isocitrate. Isocitrate <=> cis-Aconitate + H2O (R01900, EC 4.2.1.3). Catalysed by aconitate hydratase A / 2-methylisocitrate dehydratase: acnA.
4. Isocitrate <=> Glyoxylate. Isocitrate <=> Succinate + Glyoxylate (R00479, EC 4.1.3.1). Catalysed by isocitrate/methylisocitrate lyase: SM116_14930.
5. Acetyl-CoA + Glyoxylate <=> (S)-Malate. (S)-Malate + CoA <=> Acetyl-CoA + H2O + Glyoxylate (R00472, EC 2.3.3.9). Catalysed by malate synthase: aceB (SM116_02540), aceB (SM116_14925).
6. (S)-Malate <=> Oxaloacetate. (S)-Malate + NAD+ <=> Oxaloacetate + NADH + H+ (R00342, EC 1.1.1.37). Catalysed by malate dehydrogenase: SM116_00595.

## Reaction sequence 6
1. L-Aspartate <=> 4-Phospho-L-aspartate. ATP + L-Aspartate <=> ADP + 4-Phospho-L-aspartate (R00480, EC 2.7.2.4). Catalysed by aspartate kinase: SM116_14205.
2. 4-Phospho-L-aspartate <=> L-Aspartate 4-semialdehyde. L-Aspartate 4-semialdehyde + Orthophosphate + NADP+ <=> 4-Phospho-L-aspartate + NADPH + H+ (R02291, EC 1.2.1.11). Catalysed by aspartate-semialdehyde dehydrogenase: SM116_14200.
3. L-Aspartate 4-semialdehyde <=> L-Homoserine. L-Homoserine + NAD+ <=> L-Aspartate 4-semialdehyde + NADH + H+ (R01773, EC 1.1.1.3). Catalysed by homoserine dehydrogenase: SM116_06705, SM116_15495. Alternatively: L-Homoserine + NADP+ <=> L-Aspartate 4-semialdehyde + NADPH + H+ (R01775, EC 1.1.1.3). Catalysed by homoserine dehydrogenase: SM116_06705, SM116_15495.
4. L-Homoserine <=> O-Phospho-L-homoserine. ATP + L-Homoserine <=> ADP + O-Phospho-L-homoserine (R01771, EC 2.7.1.39). Catalysed by homoserine kinase: thrB (SM116_06715).
5. O-Phospho-L-homoserine <=> L-Threonine. O-Phospho-L-homoserine + H2O <=> L-Threonine + Orthophosphate (R01466, EC 4.2.3.1). Catalysed by threonine synthase: thrC (SM116_06710).

## Reaction sequence 7
1. Ammonia <=> L-Glutamine. ATP + L-Glutamate + Ammonia <=> ADP + Orthophosphate + L-Glutamine (R00253, EC 6.3.1.2). Catalysed by glutamine synthetase: SM116_07335, SM116_09170, glnA (SM116_09200).
2. L-Glutamine <=> Carbamoyl phosphate. 2 ATP + L-Glutamine + HCO3- + H2O <=> 2 ADP + Orthophosphate + L-Glutamate + Carbamoyl phosphate (R00575, EC 6.3.5.5). Catalysed by carbamoyl-phosphate synthase large subunit: carB (SM116_09670); carbamoyl-phosphate synthase small subunit: carA (SM116_09665).
3. Carbamoyl phosphate <=> L-Citrulline. Carbamoyl phosphate + L-Ornithine <=> Orthophosphate + L-Citrulline (R01398, EC 2.1.3.3). Catalysed by ornithine carbamoyltransferase: argF (SM116_07210).
4. L-Citrulline <=> N-(L-Arginino)succinate. ATP + L-Citrulline + L-Aspartate <=> AMP + Diphosphate + N-(L-Arginino)succinate (R01954, EC 6.3.4.5). Catalysed by argininosuccinate synthase: argG (SM116_01100).
5. N-(L-Arginino)succinate <=> L-Arginine. N-(L-Arginino)succinate <=> Fumarate + L-Arginine (R01086, EC 4.3.2.1). Catalysed by argininosuccinate lyase: argH (SM116_07215).
6. L-Arginine <=> CO2 + Ammonia. L-Arginine + 2 H2O <=> L-Ornithine + CO2 + 2 Ammonia (R13308, EC 3.5.3.27). Catalysed by arginine dihydrolase: SM116_03535.

## Reaction sequence 8
1. 3-Methyl-2-oxobutanoic acid + Acetyl-CoA <=> alpha-Isopropylmalate. alpha-Isopropylmalate + CoA <=> Acetyl-CoA + 3-Methyl-2-oxobutanoic acid + H2O (R01213, EC 2.3.3.13). Catalysed by 2-isopropylmalate synthase: leuA (SM116_09005).
2. alpha-Isopropylmalate <=> (2R,3S)-3-Isopropylmalate. alpha-Isopropylmalate <=> 2-Isopropylmaleate + H2O (R03968, EC 4.2.1.33). Catalysed by 3-isopropylmalate/(R)-2-methylmalate dehydratase large subunit: leuC (SM116_10720); 3-isopropylmalate/(R)-2-methylmalate dehydratase small subunit: leuD (SM116_10715). Then: (2R,3S)-3-Isopropylmalate <=> 2-Isopropylmaleate + H2O (R04001, EC 4.2.1.33). Catalysed by 3-isopropylmalate/(R)-2-methylmalate dehydratase large subunit: leuC; 3-isopropylmalate/(R)-2-methylmalate dehydratase small subunit: leuD.
3. (2R,3S)-3-Isopropylmalate => 4-Methyl-2-oxopentanoate. (2R,3S)-3-Isopropylmalate + NAD+ <=> (2S)-2-Isopropyl-3-oxosuccinate + NADH + H+ (R04426, EC 1.1.1.85). Catalysed by 3-isopropylmalate dehydrogenase: SM116_11140. Then: 4-Methyl-2-oxopentanoate + CO2 <=> (2S)-2-Isopropyl-3-oxosuccinate (R01652). Non-enzymatic.

## Reaction sequence 9
1. D-Glucose 1-phosphate <=> dTDP-glucose. dTTP + D-Glucose 1-phosphate <=> Diphosphate + dTDP-glucose (R02328, EC 2.7.7.24). Catalysed by glucose-1-phosphate thymidylyltransferase: rfbA (SM116_05865).
2. dTDP-glucose <=> dTDP-4-oxo-6-deoxy-D-glucose. dTDP-glucose <=> dTDP-4-oxo-6-deoxy-D-glucose + H2O (R06513, EC 4.2.1.46). Catalysed by dTDP-glucose 4,6-dehydratase: rfbB (SM116_05860).
3. dTDP-4-oxo-6-deoxy-D-glucose <=> dTDP-4-dehydro-beta-L-rhamnose (R06514, EC 5.1.3.13). Catalysed by dTDP-4-dehydrorhamnose 3,5-epimerase/reductase: SM116_05845.
4. dTDP-4-dehydro-beta-L-rhamnose <=> dTDP-L-rhamnose. dTDP-L-rhamnose + NADP+ <=> dTDP-4-dehydro-beta-L-rhamnose + NADPH + H+ (R02777, EC 1.1.1.133). Catalysed by dTDP-4-dehydrorhamnose 3,5-epimerase/reductase: SM116_05845.

## Reaction sequence 10
1. Dimethylallyl diphosphate + Isopentenyl diphosphate <=> Geranyl diphosphate. Dimethylallyl diphosphate + Isopentenyl diphosphate <=> Diphosphate + Geranyl diphosphate (R01658, EC 2.5.1.1). Catalysed by geranylgeranyl diphosphate synthase, type I: SM116_07795; geranylgeranyl diphosphate synthase, type II: SM116_14515.
2. Geranyl diphosphate + Isopentenyl diphosphate <=> trans,trans-Farnesyl diphosphate. Geranyl diphosphate + Isopentenyl diphosphate <=> Diphosphate + trans,trans-Farnesyl diphosphate (R02003, EC 2.5.1.10). Catalysed by geranylgeranyl diphosphate synthase, type I: SM116_07795; geranylgeranyl diphosphate synthase, type II: SM116_14515.
3. trans,trans-Farnesyl diphosphate + Isopentenyl diphosphate <=> Geranylgeranyl diphosphate. trans,trans-Farnesyl diphosphate + Isopentenyl diphosphate <=> Diphosphate + Geranylgeranyl diphosphate (R02061, EC 2.5.1.29). Catalysed by geranylgeranyl diphosphate synthase, type I: SM116_07795; geranylgeranyl diphosphate synthase, type II: SM116_14515.

## Reaction sequence 11
1. L-Serine <=> O-Acetyl-L-serine. L-Serine + Acetyl-CoA <=> O-Acetyl-L-serine + CoA (R00586, EC 2.3.1.30). Catalysed by serine O-acetyltransferase: epsC (SM116_06740).
2. O-Acetyl-L-serine + Hydrogen sulfide <=> L-Cysteine. O-Acetyl-L-serine + Hydrogen sulfide <=> L-Cysteine + Acetate (R00897, EC 2.5.1.47). Catalysed by cysteine synthase: cysK (SM116_06745), cysK (SM116_06750).

## Reaction sequence 12 (genes listed for only part of it)
1. L-Glutamate <=> L-Glutamyl-tRNA(Glu). tRNA(Glu) + L-Glutamate + ATP <=> L-Glutamyl-tRNA(Glu) + Diphosphate + AMP (R05578, EC 6.1.1.17). Catalysed by glutamyl-tRNA synthetase: gltX (SM116_11110).
2. L-Glutamyl-tRNA(Glu) <=> (S)-4-Amino-5-oxopentanoate. L-Glutamyl-tRNA(Glu) + NADPH + H+ <=> (S)-4-Amino-5-oxopentanoate + tRNA(Glu) + NADP+ (R04109, EC 1.2.1.70). Catalysed by glutamyl-tRNA reductase: SM116_12660.
3. (S)-4-Amino-5-oxopentanoate <=> 5-Aminolevulinate. 5-Aminolevulinate <=> (S)-4-Amino-5-oxopentanoate (R02272, EC 5.4.3.8). Catalysed by glutamate-1-semialdehyde 2,1-aminomutase: hemL (SM116_03135).
4. 5-Aminolevulinate <=> Porphobilinogen. 2 5-Aminolevulinate <=> Porphobilinogen + 2 H2O (R00036, EC 4.2.1.24). Catalysed by porphobilinogen synthase: hemB (SM116_03130).
5. Porphobilinogen <=> Hydroxymethylbilane. 4 Porphobilinogen + H2O <=> Hydroxymethylbilane + 4 Ammonia (R00084, EC 2.5.1.61). Catalysed by hydroxymethylbilane synthase: hemC (SM116_12640).
6. Hydroxymethylbilane <=> Uroporphyrinogen III. Hydroxymethylbilane <=> Uroporphyrinogen III + H2O (R03165, EC 4.2.1.75). Catalysed by uroporphyrinogen-III synthase: SM116_10550.
7. Uroporphyrinogen III <=> Coproporphyrinogen III. Uroporphyrinogen III <=> Coproporphyrinogen III + 4 CO2 (R03197, EC 4.1.1.37). Catalysed by uroporphyrinogen decarboxylase: hemE (SM116_12655).
8. Coproporphyrinogen III <=> Protoporphyrinogen IX. Reaction R03220 or R06895. No gene is listed for this step.
9. Protoporphyrinogen IX <=> Protoporphyrin. Protoporphyrinogen IX + 3 Oxygen <=> Protoporphyrin + 3 Hydrogen peroxide (R03222, EC 1.3.3.4). Catalysed by protoporphyrinogen/coproporphyrinogen III oxidase: SM116_03105. Alternatively: Protoporphyrinogen IX + 3 Quinone <=> Protoporphyrin + 3 Hydroquinone (R09489, EC 1.3.5.3). Catalysed by menaquinone-dependent protoporphyrinogen oxidase: SM116_04795.
10. Protoporphyrin <=> Heme. Protoporphyrin + Fe2+ <=> Heme + 2 H+ (R00310, EC 4.98.1.1). Catalysed by protoporphyrin/coproporphyrin ferrochelatase: SM116_12645.

## Reaction sequence 13 (genes listed for only part of it)
1. GTP <=> 2,5-Diamino-6-(5-phospho-D-ribosylamino)pyrimidin-4(3H)-one. GTP + 4 H2O <=> Formate + 2,5-Diamino-6-(5-phospho-D-ribosylamino)pyrimidin-4(3H)-one + 2 Orthophosphate (R00425, EC 3.5.4.25). Catalysed by GTP cyclohydrolase II: ribA (SM116_15470); 3,4-dihydroxy 2-butanone 4-phosphate synthase / GTP cyclohydrolase II: ribA (SM116_05500).
2. 2,5-Diamino-6-(5-phospho-D-ribosylamino)pyrimidin-4(3H)-one <=> 5-Amino-6-(5'-phosphoribosylamino)uracil. 2,5-Diamino-6-(5-phospho-D-ribosylamino)pyrimidin-4(3H)-one + H2O <=> 5-Amino-6-(5'-phosphoribosylamino)uracil + Ammonia (R03459, EC 3.5.4.26). Catalysed by diaminohydroxyphosphoribosylaminopyrimidine deaminase / 5-amino-6-(5-phosphoribosylamino)uracil reductase: ribD (SM116_05510).
3. 5-Amino-6-(5'-phosphoribosylamino)uracil <=> 5-Amino-6-(5'-phospho-D-ribitylamino)uracil. 5-Amino-6-(5'-phospho-D-ribitylamino)uracil + NADP+ <=> 5-Amino-6-(5'-phosphoribosylamino)uracil + NADPH + H+ (R03458, EC 1.1.1.193). Catalysed by diaminohydroxyphosphoribosylaminopyrimidine deaminase / 5-amino-6-(5-phosphoribosylamino)uracil reductase: ribD.
4. 5-Amino-6-(5'-phospho-D-ribitylamino)uracil <=> 5-Amino-6-(1-D-ribitylamino)uracil. Reaction R07280. No gene is listed for this step.
5. New starting compound: D-Ribulose 5-phosphate <=> L-3,4-Dihydroxybutan-2-one 4-phosphate. D-Ribulose 5-phosphate <=> L-3,4-Dihydroxybutan-2-one 4-phosphate + Formate (R07281, EC 4.1.99.12). Catalysed by 3,4-dihydroxy 2-butanone 4-phosphate synthase / GTP cyclohydrolase II: ribA.
6. 5-Amino-6-(1-D-ribitylamino)uracil + L-3,4-Dihydroxybutan-2-one 4-phosphate <=> 6,7-Dimethyl-8-(D-ribityl)lumazine. 5-Amino-6-(1-D-ribitylamino)uracil + L-3,4-Dihydroxybutan-2-one 4-phosphate <=> 6,7-Dimethyl-8-(D-ribityl)lumazine + 2 H2O + Orthophosphate (R04457, EC 2.5.1.78). Catalysed by 6,7-dimethyl-8-ribityllumazine synthase: ribH (SM116_05495).
7. 6,7-Dimethyl-8-(D-ribityl)lumazine <=> Riboflavin. 2 6,7-Dimethyl-8-(D-ribityl)lumazine <=> Riboflavin + 5-Amino-6-(1-D-ribitylamino)uracil (R00066, EC 2.5.1.9). Catalysed by riboflavin synthase: SM116_05505.
8. Riboflavin <=> FMN. ATP + Riboflavin <=> ADP + FMN (R00549, EC 2.7.1.26). Catalysed by riboflavin kinase / FMN adenylyltransferase: SM116_13560.
9. FMN <=> FAD. ATP + FMN <=> Diphosphate + FAD (R00161, EC 2.7.7.2). Catalysed by riboflavin kinase / FMN adenylyltransferase: SM116_13560.

## Reaction sequence 14 (genes listed for only part of it)
1. L-Aspartate <=> 4-Phospho-L-aspartate. Reaction R00480 (SM116_14205), as in step 1 of reaction sequence 6.
2. 4-Phospho-L-aspartate <=> L-Aspartate 4-semialdehyde. Reaction R02291 (SM116_14200), as in step 2 of reaction sequence 6.
3. L-Aspartate 4-semialdehyde <=> (2S,4S)-4-Hydroxy-2,3,4,5-tetrahydrodipicolinate. L-Aspartate 4-semialdehyde + Pyruvate <=> (2S,4S)-4-Hydroxy-2,3,4,5-tetrahydrodipicolinate + H2O (R10147, EC 4.3.3.7). Catalysed by 4-hydroxy-tetrahydrodipicolinate synthase: dapA (SM116_06950).
4. (2S,4S)-4-Hydroxy-2,3,4,5-tetrahydrodipicolinate <=> 2,3,4,5-Tetrahydrodipicolinate. 2,3,4,5-Tetrahydrodipicolinate + NAD+ + H2O <=> (2S,4S)-4-Hydroxy-2,3,4,5-tetrahydrodipicolinate + NADH + H+ (R04198, EC 1.17.1.8). Catalysed by 4-hydroxy-tetrahydrodipicolinate reductase: dapB (SM116_13390). Alternatively: 2,3,4,5-Tetrahydrodipicolinate + NADP+ + H2O <=> (2S,4S)-4-Hydroxy-2,3,4,5-tetrahydrodipicolinate + NADPH + H+ (R04199, EC 1.17.1.8). Catalysed by 4-hydroxy-tetrahydrodipicolinate reductase: dapB.
5. 2,3,4,5-Tetrahydrodipicolinate <=> LL-2,6-Diaminoheptanedioate. Reaction R07613. No gene is listed for this step.
6. LL-2,6-Diaminoheptanedioate <=> meso-2,6-Diaminoheptanedioate (R02735, EC 5.1.1.7). Catalysed by diaminopimelate epimerase: dapF (SM116_07035).
7. meso-2,6-Diaminoheptanedioate <=> L-Lysine. meso-2,6-Diaminoheptanedioate <=> L-Lysine + CO2 (R00451, EC 4.1.1.20). Catalysed by diaminopimelate decarboxylase: lysA (SM116_00670), lysA (SM116_06700).

## Reaction sequence 15 (genes listed for only part of it)
1. Chorismate <=> Isochorismate (R01717, EC 5.4.4.2). Catalysed by isochorismate synthase: SM116_15635.
2. Isochorismate <=> 2-Succinyl-5-enolpyruvyl-6-hydroxy-3-cyclohexene-1-carboxylate. Isochorismate + 2-Oxoglutarate <=> 2-Succinyl-5-enolpyruvyl-6-hydroxy-3-cyclohexene-1-carboxylate + CO2 (R08165, EC 2.2.1.9). Catalysed by 2-succinyl-5-enolpyruvyl-6-hydroxy-3-cyclohexene-1-carboxylate synthase: menD (SM116_15675).
3. 2-Succinyl-5-enolpyruvyl-6-hydroxy-3-cyclohexene-1-carboxylate <=> (1R,6R)-6-Hydroxy-2-succinylcyclohexa-2,4-diene-1-carboxylate. Reaction R08166. No gene is listed for this step.
4. (1R,6R)-6-Hydroxy-2-succinylcyclohexa-2,4-diene-1-carboxylate <=> 2-Succinylbenzoate. 2-Succinylbenzoate + H2O <=> (1R,6R)-6-Hydroxy-2-succinylcyclohexa-2,4-diene-1-carboxylate (R04031, EC 4.2.1.113). Catalysed by o-succinylbenzoate synthase: menC (SM116_03050), SM116_15735.
5. 2-Succinylbenzoate <=> 2-Succinylbenzoyl-CoA. ATP + 2-Succinylbenzoate + CoA <=> AMP + Diphosphate + 2-Succinylbenzoyl-CoA (R04030, EC 6.2.1.26). Catalysed by o-succinylbenzoate---CoA ligase: SM116_15700.
6. 2-Succinylbenzoyl-CoA <=> 1,4-Dihydroxy-2-naphthoyl-CoA. 2-Succinylbenzoyl-CoA <=> 1,4-Dihydroxy-2-naphthoyl-CoA + H2O (R07263, EC 4.1.3.36). Catalysed by naphthoate synthase: SM116_15705.
7. 1,4-Dihydroxy-2-naphthoyl-CoA <=> 1,4-Dihydroxy-2-naphthoate. Reaction R07262. No gene is listed for this step.
8. 1,4-Dihydroxy-2-naphthoate + all-trans-Polyprenyl diphosphate <=> Demethylmenaquinol. all-trans-Polyprenyl diphosphate + 1,4-Dihydroxy-2-naphthoate <=> Demethylmenaquinol + Diphosphate + CO2 (R10757, EC 2.5.1.74). Catalysed by 1,4-dihydroxy-2-naphthoate polyprenyltransferase: SM116_15690.

Name of this pathway: Biosynthesis of secondary metabolites - Microbacterium rhizosphaerae
KEGG pathway mrg01110
Class: Pathway map
